Amino sugar and nucleotide sugar metabolism in Carnobacterium inhibens subsp. gilichinskyi
Subsystem of KBase model GCF_000493735.1, a genome-scale metabolic model of Carnobacterium inhibens subsp. gilichinskyi. It holds 15 reactions and 19 genes.
The model file names no subsystems; reactions are grouped by the subsystem or pathway that their identifiers have in BiGG, VMH, KEGG or MetaCyc, so a group may be only a fragment of its pathway.

- Neu5Ac <=> Pyruvate + N-Acetyl-D-mannosamine in the cytosol. N-Acetylneuraminate pyruvate-lyase (N-acetyl-D-mannosamine-forming) (EC 2.7.1.59, 4.1.3.3, 4.2.1.66), encoded by Q783_RS10595. KEGG R01811.
- ATP + N-Acetyl-D-mannosamine <=> ADP + H+ + N-Acetylmannosamine 6-phosphate in the cytosol. ATP:N-acyl-D-mannosamine 6-phosphotransferase (EC 2.7.1.60), encoded by Q783_RS09930 and Q783_RS10575. KEGG R02705.
- N-Acetyl-D-glucosamine 6-phosphate <=> N-Acetylmannosamine 6-phosphate in the cytosol. N-Acetyl-D-glucosamine 6-phosphate 2-epimerase (EC 5.1.3.9), encoded by Q783_RS07930 and Q783_RS10600. KEGG R02087.
- N-Acetyl-D-glucosamine <=> N-Acetyl-D-mannosamine in the cytosol. N-acetyl-D-glucosamine 2-epimerase (EC 2.7.1.59, 5.1.3.8), encoded by Q783_RS09980. KEGG R01207.
- H2O + N-Acetyl-D-glucosamine 6-phosphate <=> Acetate + D-Glucosamine phosphate in the cytosol. N-Acetyl-D-glucosamine-6-phosphate amidohydrolase (EC 3.5.1.25), encoded by Q783_RS01275. KEGG R02059.
- H2O + D-Glucosamine phosphate => NH3 + D-fructose-6-phosphate in the cytosol. D-glucosamine-6-phosphate aminohydrolase (ketol isomerizing) (EC 3.5.99.6), encoded by Q783_RS01280. KEGG R00765.
- D-Glucosamine1-phosphate <=> D-Glucosamine phosphate in the cytosol. D-Glucosamine 1-phosphate 1,6-phosphomutase (EC 5.4.2.10), encoded by Q783_RS01475 and Q783_RS01190. KEGG R02060.
- NADP + UDP-MurNAc <=> NADPH + H+ + UDP-N-acetylglucosamine enolpyruvate in the cytosol. UDP-N-acetylmuramate:NADP+ oxidoreductase (EC 1.1.1.158, 1.3.1.98), encoded by Q783_RS08295. KEGG R03192.
- UDP-N-acetylglucosamine + Phosphoenolpyruvate <=> Phosphate + UDP-N-acetylglucosamine enolpyruvate in the cytosol. Phosphoenolpyruvate:UDP-N-acetyl-D-glucosamine 1-carboxyvinyl-transferase (EC 2.5.1.7), encoded by Q783_RS01040 and Q783_RS07565. KEGG R00660.
- H2O + Chitobiose => 2 N-Acetyl-D-glucosamine in the cytosol. chitobiose N-acetylglucosaminohydrolase (EC 3.2.1.52), encoded by Q783_RS11755. KEGG R00022.
- Acetyl-CoA + D-Glucosamine1-phosphate => CoA + H+ + N-Acetyl-D-glucosamine1-phosphate in the cytosol. Acetyl-CoA:D-glucosamine-1-phosphate N-acetyltransferase (EC 2.3.1.157), encoded by Q783_RS00530. KEGG R05332.
- UTP + N-Acetyl-D-glucosamine1-phosphate <=> PPi + UDP-N-acetylglucosamine in the cytosol. UTP:N-acetyl-alpha-D-glucosamine-1-phosphate uridylyltransferase (EC 2.7.7.23), encoded by Q783_RS00530. KEGG R00416.
- H2O + UDP-N-acetylglucosamine => UDP + N-Acetyl-D-mannosamine in the cytosol. UDP-N-acetyl-D-glucosamine 2-epimerase (EC 3.2.1.183, 5.1.3.14), encoded by Q783_RS06960. KEGG R00414.
- UDP-N-acetylglucosamine <=> UDP-N-acetyl-D-galactosamine in the cytosol. UDP-N-acetyl-D-glucosamine 4-epimerase (EC 5.1.3.2, 5.1.3.7), encoded by Q783_RS09650 and Q783_RS06980 and Q783_RS08060. KEGG R00418.
- UDP-N-acetylglucosamine <=> UDP-N-acetyl-D-mannosamine in the cytosol. UDP-N-acetyl-D-glucosamine 2-epimerase (EC 5.1.3.14), encoded by Q783_RS06960. KEGG R00420.